Glycine, serine, alanine, and threonine metabolism in Escherichia coli p0305293 9
Subsystem of AGORA2 Escherichia coli p0305293 9, a genome-scale metabolic model of Escherichia coli p0305293 9, version 2.01. It holds 21 reactions and 26 genes.

reaction | equation | compartment | EC | gene rule | PMID
Aminoacetone:Oxygen Oxidoreductase (Deaminating) (Flavin-Containing) | ammonioacetone + H2O + O2 => Hydrogen peroxide + methylglyoxal + Ammonium | cytosol | 1.4.3.21, 1.4.3.4, 1.4.3.6 | ECP03052939_RS07505 | -
aspartate kinase, irreversible | L-aspartate + ATP => 4-Phospho-L-aspartate + ADP | cytosol | - | 1116097.3.4056.peg or 1116097.3.4131.peg or 1116097.3.4535.peg | -
aspartate-semialdehyde dehydrogenase | L-Aspartate 4-semialdehyde + NADP+ + phosphate <=> 4-Phospho-L-aspartate + H+ + NADPH | cytosol | 1.2.1.11 | 1116097.3.2400_2.peg or 1116097.3.3532_2.peg | -
choline dehydrogenase | Choline + NAD+ => betaine aldehyde + H+ + NADH | cytosol | 1.1.1.-, 1.1.1.1 | ECP03052939_RS01530 | -
betaine-aldehyde dehydrogenase | betaine aldehyde + H2O + NAD+ => glycine betaine + 2 H+ + NADH | cytosol | 1.2.1.8 | ECP03052939_RS01535 | -
betaine-aldehyde dehydrogenase | betaine aldehyde + H2O + NADP+ => glycine betaine + 2 H+ + NADPH | cytosol | 1.2.1.8 | ECP03052939_RS01535 | -
homoserine dehydrogenase (NADH) | L-homoserine + NAD+ <=> L-Aspartate 4-semialdehyde + H+ + NADH | cytosol | 1.1.1.3 | 1116097.3.4056_1.peg or 1116097.3.4535_1.peg | -
homoserine dehydrogenase (NADPH) | L-homoserine + NADP+ <=> L-Aspartate 4-semialdehyde + H+ + NADPH | cytosol | 1.1.1.3 | 1116097.3.4056.peg or 1116097.3.4535.peg | -
homoserine kinase | ATP + L-homoserine => ADP + H+ + O-phosphonato-L-homoserine(2-) | cytosol | 2.7.1.39 | 1116097.3.4536_6.peg | -
Threonine Synthase | H2O + O-phosphonato-L-homoserine(2-) => phosphate + L-threonine | cytosol | 4.2.3.1 | 1116097.3.4537.peg | -
Threonine aldolase | L-threonine => Acetaldehyde + Glycine | cytosol | - | 1116097.3.859.peg | -
glycine-cleavage complex | Glycine + H+ + Lipoylprotein => S-Aminomethyldihydrolipoylprotein + CO2 | cytosol | 1.4.4.2 | ECP03052939_RS15185 | -
glycine cleavage complex | S-Aminomethyldihydrolipoylprotein + 5,6,7,8-Tetrahydrofolate => Dihydrolipolprotein + 5,10-Methylenetetrahydrofolate + Ammonium | cytosol | 2.1.2.10 | ECP03052939_RS15190 and ECP03052939_RS15195 | -
glycine-cleavage complex | Dihydrolipolprotein + NAD+ => H+ + Lipoylprotein + NADH | cytosol | 1.8.1.4 | ECP03052939_RS00560 or (ECP03052939_RS15185 and ECP03052939_RS15190) or (unknown gene and ECP03052939_RS15190 and unknown gene) | -
Glycine Hydroxymethyltransferase, Reversible | L-serine + 5,6,7,8-Tetrahydrofolate <=> Glycine + H2O + 5,10-Methylenetetrahydrofolate | cytosol | 2.1.2.1 | 1116097.3.2613.peg | -
glycine C-acetyltransferase | Acetyl-CoA + Glycine <=> L-2-amino-3-oxobutanoic acid + CoA | cytosol | 2.3.1.29 | 1116097.3.3093_5.peg or 1116097.3.3718_4.peg | -
L-threonine dehydrogenase | NAD+ + L-threonine => L-2-amino-3-oxobutanoic acid + H+ + NADH | cytosol | 1.1.1.103 | 1116097.3.3717.peg | -
L-Threonine Deaminase | L-threonine => 2-Oxobutanoate + Ammonium | cytosol | 4.3.1.19 | 1116097.3.3235_2.peg or 1116097.3.3876_3.peg | -
Phosphoserine Transaminase | 3-phosphonatooxypyruvate(3-) + L-glutamate => 2-Oxoglutarate + O-Phospho-L-serine | cytosol | 2.6.1.52 | 1116097.3.897_2.peg | -
Phosphoserine Phosphatase (L-Serine) | H2O + O-Phospho-L-serine => phosphate + L-serine | cytosol | 3.1.3.3 | 1116097.3.4516_4.peg | -
d_Serine deaminase | D-serine => Ammonium + Pyruvate | cytosol | 4.3.1.18 | ECP03052939_RS12600 | -

Genes: ECP03052939_RS07505, 1116097.3.2400_2.peg, 1116097.3.3532_2.peg, 1116097.3.4056.peg, 1116097.3.4131.peg, 1116097.3.4535.peg, ECP03052939_RS01535, ECP03052939_RS01530, ECP03052939_RS15185, ECP03052939_RS15190, ECP03052939_RS15195, ECP03052939_RS00560, 1116097.3.2613.peg, 1116097.3.3093_5.peg, 1116097.3.3718_4.peg, 1116097.3.4056_1.peg, 1116097.3.4535_1.peg, 1116097.3.4536_6.peg, 1116097.3.897_2.peg, 1116097.3.4516_4.peg, ECP03052939_RS12600, 1116097.3.859.peg, 1116097.3.3717.peg, 1116097.3.3235_2.peg, 1116097.3.3876_3.peg, 1116097.3.4537.peg